4 hydroxyphenylacetate catabolism in an organism or community that the file does not name
Subsystem of 159 (SBRG/bigg_models), a genome-scale metabolic model of an organism or community that the file does not name. It holds 8 reactions and 7 genes.

reaction | equation | compartment | EC | gene rule | PMID
HPA3MO: 4 hydroxyphenylacetate 3 monooxygenase nadh | 4-Hydroxyphenylacetate + H+ + O2 + Nicotinamide adenine dinucleotide - reduced → 3-4-Dihydroxyphenylacetate + Nicotinamide adenine dinucleotide + H2O | cytosol | 1.14.14.9 | SbBS512_E4881 or SbBS512_E4882 | -
DHPDO: 3 4 dihydroxyphenylacetate 2 3 dioxygenase | O2 + 3-4-Dihydroxyphenylacetate → H+ + 2-Hydroxy-5-carboxymethylmuconate-Semialdehyde | cytosol | 1.13.11.15 | SbBS512_E4888 | -
CMCMSAD: 4 carboxy 2 hydroxymuconate 6 semialdehyde dehydrogenase | 2-Hydroxy-5-carboxymethylmuconate-Semialdehyde + H2O + Nicotinamide adenine dinucleotide → 5-Carboxymethyl-2-hydroxymuconate + 2 H+ + Nicotinamide adenine dinucleotide - reduced | cytosol | 1.1.1.312, 1.2.1.60 | SbBS512_E4889 | -
CMHMI: 5 carboxymethyl 2 hydroxymuconate delta isomerase | 5-Carboxymethyl-2-hydroxymuconate → 5-Carboxy-2-oxohept-3-enedioate | cytosol | 5.3.3.10 | SbBS512_E4887 | -
OPTCCL: 5 carboxy 2 oxohept 3 enedioate decarboxylation | 5-Carboxy-2-oxohept-3-enedioate + H+ → CO2 + 2-Hydroxyhepta-2-4-dienedioate | cytosol | - | SbBS512_E4890 | -
4HOXPACMOF: 4 hydroxyphenylacetate 3 monooxygenase FADH2 | 4-Hydroxyphenylacetate + O2 + Flavin adenine dinucleotide reduced → 3-4-Dihydroxyphenylacetate + Flavin adenine dinucleotide oxidized + H2O | cytosol | 1.14.14.9 | SbBS512_E4882 | -
4H2KPILY: 4h2kpi Lyase | 4-Hydroxy-2-ketopimelate → Succinic semialdehyde + Pyruvate | cytosol | 4.1.2.52 | SbBS512_E4885 | -
FLAVNADR | H+ + Nicotinamide adenine dinucleotide - reduced + Flavin adenine dinucleotide oxidized → Nicotinamide adenine dinucleotide + Flavin adenine dinucleotide reduced | cytosol | - | SbBS512_E4881 | -

Genes: SbBS512_E4889, SbBS512_E4888, SbBS512_E4890, SbBS512_E4881, SbBS512_E4882, SbBS512_E4887, SbBS512_E4885